# Cardiolipin Biosynthesis CL(14:0/18:1(9Z)/20:4(5Z,8Z,11Z,14Z)/22:5(4Z,7Z,10Z,13Z,16Z)) (PW304651)

Organism: Mus musculus
Category: Metabolic
Propagated by homology from PW222674

## Reactions among these elements
1. Dihydroxyacetone phosphate + NADH => Glycerol 3-phosphate + NAD; catalysed by Glycerol-3-phosphate dehydrogenase [NAD(+)], cytoplasmic (Gpd1)
2. CDP-DG(14:0/18:1(9Z)) + Glycerol 3-phosphate => PGP(14:0/18:1(9Z)) + Cytidine monophosphate; catalysed by CDP-diacylglycerol--glycerol-3-phosphate 3-phosphatidyltransferase, mitochondrial
3. Tetradecanoyl-CoA  + Glycerol 3-phosphate => Coenzyme A + LysoPA(14:0/0:0); catalysed by Glycerol-3-phosphate acyltransferase (Gpam), glycerol-3-phosphate acyltransferase
4. LysoPA(14:0/0:0) + Oleoyl-CoA => Coenzyme A + PA(14:0/18:1(9Z)); catalysed by 1-Acyl-sn-glycerol-3-phosphate acyltransferase epsilon

## Proteins
Glycerol-3-phosphate dehydrogenase [NAD(+)], cytoplasmic (Gpd1, P13707); Glycerol-3-phosphate dehydrogenase [NAD(+)], cytoplasmic (Gpd1, Q5DTS5); 1-Acyl-sn-glycerol-3-phosphate acyltransferase epsilon (Agpat5, Q9D1E8); 1-acyl-sn-glycerol-3-phosphate acyltransferase epsilon (Agpat5, Q8CGN6); Phosphatidate cytidylyltransferase 2 (Cds2, Q99L43); Phosphatidate cytidylyltransferase 2 (Cds2, Q6NSU1); CDP-diacylglycerol--glycerol-3-phosphate 3-phosphatidyltransferase, mitochondrial (Pgs1, Q8BHF7); CDP-diacylglycerol--glycerol-3-phosphate 3-phosphatidyltransferase, mitochondrial (Pgs1, Q8R4R7); Phosphatidylglycerophosphatase and protein-tyrosine phosphatase 1 (Ptpmt1, Q66GT5); Phosphatidylglycerophosphatase and protein-tyrosine phosphatase 1 (Ptpmt1, Q9D622); Glycerol-3-phosphate acyltransferase; Cardiolipin synthase

## Genes in the diagram
Gpam, Crls1

## Metabolites
CDP-DG(14:0/18:1(9Z)); Coenzyme A; Cytidine monophosphate; Cytidine triphosphate; Dihydroxyacetone phosphate; Glycerol 3-phosphate; Hydrogen Ion; LysoPA(14:0/0:0); NAD; NADH; Oleoyl-CoA; PA(14:0/18:1(9Z)); PG(16:0/16:0); PGP(14:0/18:1(9Z)); Phosphate; Pyrophosphate; Tetradecanoyl-CoA ; Water

## Summary
Cardiolipin (CL) is an important component of the inner mitochondrial membrane where it constitutes about 20% of the total lipid composition. It is essential for the optimal function of numerous enzymes that are involved in mitochondrial energy metabolism (Wikipedia). Cardiolipin biosynthesis occurs mainly in the mitochondria, but there also exists an alternative synthesis route for CDP-diacylglycerol that takes place in the endoplasmic reticulum. This second route may supplement this pathway. All membrane-localized enzymes are coloured dark green in the image. First, dihydroxyacetone phosphate (or glycerone phosphate) from glycolysis is used by the cytosolic enzyme glycerol-3-phosphate dehydrogenase [NAD(+)] to synthesize sn-glycerol 3-phosphate. Second, the mitochondrial outer membrane enzyme glycerol-3-phosphate acyltransferase esterifies an acyl-group to the sn-1 position of sn-glycerol 3-phosphate to form 1-acyl-sn-glycerol 3-phosphate (lysophosphatidic acid or LPA). Third, the enzyme 1-acyl-sn-glycerol-3-phosphate acyltransferase converts LPA into phosphatidic acid (PA or 1,2-diacyl-sn-glycerol 3-phosphate) by esterifying an acyl-group to the sn-2 position of the glycerol backbone. PA is then transferred to the inner mitochondrial membrane to continue cardiolipin synthesis. Fourth, magnesium-dependent phosphatidate cytidylyltransferase catalyzes the conversion of PA into CDP-diacylglycerol. Fifth, CDP-diacylglycerol--glycerol-3-phosphate 3-phosphatidyltransferase synthesizes phosphatidylglycerophosphate (PGP). Sixth, phosphatidylglycerophosphatase and protein-tyrosine phosphatase dephosphorylates PGP to form phosphatidylglycerol (PG). Last, cardiolipin synthase catalyzes the synthesis of cardiolipin by transferring a phosphatidyl group from a second CDP-diacylglycerol to PG. It requires a divalent metal cation cofactor.